Lactobacillus delbrueckii subsp. lactis strain KCCM 34717 (Tjmoutinho/Lactobacillus): Geraniol degradation
Organism: Lactobacillus delbrueckii subsp. lactis
3 reactions and 1 gene.
The model file names no subsystems; reactions are grouped by the subsystem or pathway that their identifiers have in BiGG, VMH, KEGG or MetaCyc, so a group may be only a fragment of its pathway.

1. rxn07875, EC 1.2.1.-, 1.2.1.86
   H2O + NAD + Geranial ⇌ NADH + 2 H+ + Geranic acid  (cytosol)
   Genes: 29397_._15_._peg_._508

2. rxn07876, EC 1.2.1.-
   H2O + NAD + (R)-(+)-Citronellal ⇌ NADH + 2 H+ + Citronellate  (cytosol)
   Genes: 29397_._15_._peg_._508

3. rxn07885, EC 1.2.1.-
   H2O + NAD + (S)-(-)-Citronellal ⇌ NADH + 2 H+ + Citronellate  (cytosol)
   Genes: 29397_._15_._peg_._508